AGORA2 Salmonella enterica subsp enterica serovar Agona str 72 A 52: Nitrogen metabolism
Organism: Salmonella enterica subsp enterica serovar Agona str 72 A 52
4 reactions and 4 genes.

1. NADH:hydroxylamine oxidoreductase
   Water + Nicotinamide adenine dinucleotide + Ammonium <-> 2 proton + Hydroxylamine + Nicotinamide adenine dinucleotide - reduced  (cytosol)
   Genes: WP_010835274.1 or SA72_RS22600

2. nitric oxide dioxygenase, EC 1.14.12.17
   Nicotinamide adenine dinucleotide - reduced + 2 Nitric oxide + 2 O2 -> proton + Nicotinamide adenine dinucleotide + 2 Nitrate  (cytosol)
   Genes: 1265674.3.2014_88.peg
   MetaNetX MNXR3849

3. nitric oxide dioxygenase, EC 1.14.12.17
   Nicotinamide adenine dinucleotide phosphate - reduced + 2 Nitric oxide + 2 O2 -> proton + Nicotinamide adenine dinucleotide phosphate + 2 Nitrate  (cytosol)
   Genes: 1265674.3.2014_88.peg
   MetaNetX MNXR3850

4. Ureidoglycolate hydrolase, EC 3.5.3.19
   Water + 2 proton + (-)-Ureidoglycolate -> Carbon dioxide + glyoxylate + 2 Ammonium  (cytosol)
   Genes: SA72_RS19335
   MetaNetX MNXR84388